Pyruvate metabolism in Lacticaseibacillus rhamnosus
Subsystem of Lactobacillus rhamnosus strain 308 (Tjmoutinho/Lactobacillus), a genome-scale metabolic model of Lacticaseibacillus rhamnosus. It holds 10 reactions and 20 genes.
The model file names no subsystems; reactions are grouped by the subsystem or pathway that their identifiers have in BiGG, VMH, KEGG or MetaCyc, so a group may be only a fragment of its pathway.

- 2 Cytochrome c3+ + D-Lactate <=> Pyruvate + 2 H+ + 2 Cytochrome c2+ in the cytosol. (R)-Lactate:ferricytochrome-c 2-oxidoreductase (EC 1.1.2.4), encoded by 47715__SBML_DOTXSBML_DOT__peg_._668 or 47715__SBML_DOTXSBML_DOT__peg_._831.
- O2 + Phosphate + Pyruvate + H+ => CO2 + H2O2 + Acetylphosphate in the cytosol. Pyruvate:oxygen 2-oxidoreductase (phosphorylating) (EC 1.2.3.3), encoded by 47715__SBML_DOTXSBML_DOT__peg_._239 or 47715__SBML_DOTXSBML_DOT__peg_._815.
- NAD + D-Lactate <=> NADH + Pyruvate + H+ in the cytosol. (R)-Lactate:NAD+ oxidoreductase (EC 1.1.1.28), encoded by (47715__SBML_DOTXSBML_DOT__peg_._668 or 47715__SBML_DOTXSBML_DOT__peg_._831) or (47715__SBML_DOTXSBML_DOT__peg_._668 or 47715__SBML_DOTXSBML_DOT__peg_._831).
- 2 Cytochrome c3+ + L-Lactate <=> Pyruvate + 2 H+ + 2 Cytochrome c2+ in the cytosol. (S)-Lactate:ferricytochrome-c 2-oxidoreductase (EC 1.1.2.3), encoded by 47715__SBML_DOTXSBML_DOT__peg_._1312 or 47715__SBML_DOTXSBML_DOT__peg_._1546 or 47715__SBML_DOTXSBML_DOT__peg_._2451 or 47715__SBML_DOTXSBML_DOT__peg_._342.
- ATP + Phosphate + Pyruvate <=> PPi + AMP + Phosphoenolpyruvate + 2 H+ in the cytosol. ATP:pyruvate,phosphate phosphotransferase (EC 2.7.9.1), encoded by 47715__SBML_DOTXSBML_DOT__peg_._2768 or 47715__SBML_DOTXSBML_DOT__peg_._2769.
- Acetyl-CoA + Formate <=> CoA + Pyruvate in the cytosol. Acetyl-CoA:formate C-acetyltransferase (EC 2.3.1.54), encoded by 47715__SBML_DOTXSBML_DOT__peg_._1140 or 47715__SBML_DOTXSBML_DOT__peg_._1141.
- Oxaloacetate + H+ => CO2 + Pyruvate in the cytosol. oxaloacetate carboxy-lyase (pyruvate-forming) (EC 1.1.1.38, 1.1.1.40, 4.1.1.112), encoded by 47715__SBML_DOTXSBML_DOT__peg_._1846 or 47715__SBML_DOTXSBML_DOT__peg_._1855 or 47715__SBML_DOTXSBML_DOT__peg_._1854 or 47715__SBML_DOTXSBML_DOT__peg_._1402.
- NAD + L-Malate => NADH + CO2 + Pyruvate in the cytosol. (S)-malate:NAD+ oxidoreductase (decarboxylating) (EC 1.1.1.38, 1.1.1.39), encoded by 47715__SBML_DOTXSBML_DOT__peg_._2094.
- NADP + L-Malate => NADPH + CO2 + Pyruvate in the cytosol. (S)-Malate:NADP+ oxidoreductase(oxaloacetate-decarboxylating) (EC 1.1.1.40), encoded by 47715__SBML_DOTXSBML_DOT__peg_._1720.
- L-Lactate <=> Formate + Acetaldehyde in the cytosol. (S)-lactate acetaldehyde-lyase (formate-forming) (EC 4.1.2.36), encoded by 47715__SBML_DOTXSBML_DOT__peg_._1903 or 47715__SBML_DOTXSBML_DOT__peg_._2669.